Ubiquinone and other terpenoid-quinone biosynthesis in Escherichia coli
Subsystem of Escherichia_coli (ChildrenGutMicrobialGEMs), a genome-scale metabolic model of Escherichia coli. It holds 15 reactions.

1. Chorismate hydroxymutase (rxn01258), EC 5.4.4.2
   Chorismate <-> Isochorismate  (cytosol)

2. 2-succinyl-5-enolpyruvyl-6-hydroxy-3-cyclohexene-1-carboxylate (rxn11702), EC 2.2.1.9
   H+ + Isochorismate + 2-Oxoglutarate -> CO2 + 2-Succinyl-5-enolpyruvyl-6-hydroxy-3-cyclohexene-1-carboxylate  (cytosol)

3. 2-succinyl-6-hydroxy-2,4-cyclohexadiene-1-carboxylate synthase (rxn11703), EC 4.2.99.20
   2-Succinyl-5-enolpyruvyl-6-hydroxy-3-cyclohexene-1-carboxylate -> Pyruvate + SHCHC  (cytosol)
   Genes: unknown gene

4. O-succinylbenzoate-CoA synthase (rxn02832), EC 4.2.1.-
   SHCHC -> H2O + Succinylbenzoate  (cytosol)

5. O-Succinylbenzoate:CoA ligase (AMP-forming) (rxn02831), EC 6.2.1.26
   H+ + ATP + CoA + Succinylbenzoate -> PPi + AMP + Succinylbenzoyl-CoA  (cytosol)

6. rxn05024, EC 4.1.3.36
   H+ + Succinylbenzoyl-CoA -> H2O + 1,4-Dihydroxy-2-naphthoyl-CoA  (cytosol)

7. L-Tyrosine:2-oxoglutarate aminotransferase (rxn00527), EC 2.6.1.1
   2-Oxoglutarate + L-Tyrosine <-> L-Glutamate + p-hydroxyphenylpyruvate  (cytosol)

8. chorismate pyruvate-lyase (4-hydroxybenzoate-forming) (rxn00966), EC 4.1.3.40
   Chorismate -> Pyruvate + 4-Hydroxybenzoate  (cytosol)

9. Hydroxybenzoate octaprenyltransferase (rxn03893), EC 2.5.1.-
   Farnesylfarnesylgeraniol + 4-Hydroxybenzoate -> PPi + 3-Octaprenyl-4-hydroxybenzoate  (cytosol)

10. Octaprenyl-hydroxybenzoate decarboxylase (rxn03393), EC 4.1.1.-
   H+ + 3-Octaprenyl-4-hydroxybenzoate -> CO2 + 2-Octaprenylphenol  (cytosol)

11. rxn03394, EC 1.14.13.-
   H+ + NADPH + O2 + 2-Octaprenylphenol -> H2O + NADP + 2-Octaprenyl-6-hydroxyphenol  (cytosol)

12. 2-octaprenyl-6-hydroxyphenol methylase (rxn03395), EC 2.1.1.222
   S-Adenosyl-L-methionine + 2-Octaprenyl-6-hydroxyphenol <-> H+ + S-Adenosyl-homocysteine + 2-Octaprenyl-6-methoxyphenol  (cytosol)

13. 3-demethylubiquinone-9 3-o-methyltransferase (rxn11946), EC 2.1.1.64
   2-Octaprenyl-3-methyl-5-hydroxy-6-methoxy-1,4-benzoquinone + S-Adenosyl-L-methionine <-> Ubiquinone-8 + S-Adenosyl-homocysteine  (cytosol)

14. rxn03397, EC 2.1.1.-
   S-Adenosyl-L-methionine + 2-Octaprenyl-6-methoxy-1,4-benzoquinone -> H+ + 2-Octaprenyl-3-methyl-6-methoxy-1,4-benzoquinone + S-Adenosyl-homocysteine  (cytosol)
   Genes: unknown gene

15. 2-Octaprenyl-3-methyl-6-methoxy-1,4-benzoquinone ,NADPH2:oxygen (rxn04139), EC 1.14.13.-
   NADPH + O2 + 2-Octaprenyl-3-methyl-6-methoxy-1,4-benzoquinone -> H2O + NADP + 2-Octaprenyl-3-methyl-5-hydroxy-6-methoxy-1,4-benzoquinone  (cytosol)